AGORA 1.03 Lactobacillus brevis subsp. gravesensis ATCC 27305: Benzoate degradation
Organism: Lactobacillus brevis subsp. gravesensis ATCC 27305
3 reactions and 4 genes.

reaction | equation | compartment | EC | gene rule | PMID
4-carboxymuconolactone decarboxylase | 2-Carboxy-2,5-dihydro-5-oxofuran-2-acetate + proton -> 5-Oxo-4,5-dihydrofuran-2-acetate + carbon dioxide | cytosol | 4.1.1.44 | 525310.3.peg.1744 | -
3-oxoadipate enol-lactone hydrolase | 5-Oxo-4,5-dihydrofuran-2-acetate + Water -> 3-Oxoadipate + proton | cytosol | 3.1.1.24 | 525310.3.peg.459 | -
muconate cycloisomerase | cis,cis-Muconate + proton <-> mucolactone | cytosol | 5.5.1.1 | 525310.3.peg.2447 or 525310.3.peg.774 | -

Genes: 525310.3.peg.1744, 525310.3.peg.2447, 525310.3.peg.774, 525310.3.peg.459